PHAs Metabolism in an organism or community that the file does not name
Subsystem of SRR9274656.asm1 (Gibbons-Lab/2021_microbiome_course_data), a genome-scale metabolic model of an organism or community that the file does not name. It holds 94 reactions and 3 genes.
The model file names no subsystems; reactions are grouped by the subsystem or pathway that their identifiers have in BiGG, VMH, KEGG or MetaCyc, so a group may be only a fragment of its pathway.

reaction | equation | compartment | EC | gene rule | PMID
3HAACOAT80: 3 Hydroxyacyl ACPCoA Transacylase | (R)-3-Hydroxyoctanoyl-[acyl-carrier protein] + CoA <=> Acyl carrier protein + (R)-Hydroxyoctanoyl-CoA | cytosol | - | - | -
RECOAH3: 3 hydroxyacyl Coa dehydratase   3R  3 hydroxyoctanoyl CoA | (R)-Hydroxyoctanoyl-CoA <=> H2O + Trans-Oct-2-enoyl-CoA | cytosol | - | k141_19_37 | -
RHACOAE80: R hydroxy acyl CoA thioesterase  C80 | (R)-Hydroxyoctanoyl-CoA + H2O => 3 hydroxyoctanoic acid + CoA + H+ | cytosol | - | - | -
ACSPHAC80: R 3 Hydroxyacid Acyl CoA Synthetase  C80 | 3 hydroxyoctanoic acid + ATP + CoA => (R)-Hydroxyoctanoyl-CoA + AMP + Diphosphate | cytosol | - | k141_30_146 | -
RHACOAR80: 3R  3 Hydroxyacyl CoANADP oxidoreductase | 3-Oxooctanoyl-CoA + H+ + NADPH <=> (R)-Hydroxyoctanoyl-CoA + NADP+ | cytosol | 1.1.1.36 | k141_30_24 | -
ACSPHAC40: R 3 Hydroxyacid Acyl CoA Synthetase  C40 | ATP + (R)-3-Hydroxybutanoate + CoA => (R)-3-Hydroxybutyryl-CoA + AMP + Diphosphate | cytosol | - | k141_30_146 | -
RHACOAR100: 3R  3 Hydroxyacyl CoANADP oxidoreductase | 3-Oxodecanoyl-CoA + H+ + NADPH <=> (R)-Hydroxydecanoyl-CoA + NADP+ | cytosol | 1.1.1.36 | k141_30_24 | -
RECOAH4: 3 hydroxyacyl Coa dehydratase   3R  3 hydroxydecanoyl CoA | (R)-Hydroxydecanoyl-CoA <=> Trans-Dec-2-enoyl-CoA + H2O | cytosol | - | k141_19_37 | -
RHACOAE100: R hydroxy acyl CoA thioesterase  C100 | (R)-Hydroxydecanoyl-CoA + H2O => 3 hydroxydecanoic acid + CoA + H+ | cytosol | - | - | -
ACSPHAC100: R 3 Hydroxyacid Acyl CoA Synthetase  C100 | 3 hydroxydecanoic acid + ATP + CoA => (R)-Hydroxydecanoyl-CoA + AMP + Diphosphate | cytosol | - | k141_30_146 | -
RHACOAR120: R  Hydroxyacyl CoANADP oxidoreductase | 3-Oxododecanoyl-CoA + H+ + NADPH <=> (R)-3-Hydroxydodecanoyl-CoA + NADP+ | cytosol | - | k141_30_24 | -
RECOAH5: 3 hydroxyacyl Coa dehydratase   3R  3 hydroxydodecanoyl CoA | (R)-3-Hydroxydodecanoyl-CoA <=> Trans-Dodec-2-enoyl-CoA + H2O | cytosol | - | k141_19_37 | -
RHACOAE120: R hydroxy acyl CoA thioesterase  C120 | (R)-3-Hydroxydodecanoyl-CoA + H2O => 3 Hydroxydodecanoic acid + CoA + H+ | cytosol | - | - | -
ACSPHAC120: R 3 Hydroxyacid Acyl CoA Synthetase  C120 | 3 Hydroxydodecanoic acid + ATP + CoA => (R)-3-Hydroxydodecanoyl-CoA + AMP + Diphosphate | cytosol | - | k141_30_146 | -
RHACOAR121d5: R  Hydroxyacyl CoANADP oxidoreductase | 3 oxo 5Z dodedecenyl CoA + H+ + NADPH <=> (R)-Hydroxydodecanoyl-5-en-CoA + NADP+ | cytosol | - | k141_30_24 | -
RECOAH22: 3 hydroxyacyl Coa dehydratase   3R  3 hydroxy  5Z  dodedecenyl CoA | (R)-Hydroxydodecanoyl-5-en-CoA <=> Trans cis dodedeca 2 5 dienoyl CoA + H2O | cytosol | - | k141_19_37 | -
RHACOAE121: R hydroxy acyl CoA thioesterase  C121 | (R)-Hydroxydodecanoyl-5-en-CoA + H2O => 3 Hydroxydodecanoic 5 en acid + CoA + H+ | cytosol | - | - | -
ACSPHAC121: R 3 Hydroxyacid Acyl CoA Synthetase  C121 | 3 Hydroxydodecanoic 5 en acid + ATP + CoA => (R)-Hydroxydodecanoyl-5-en-CoA + AMP + Diphosphate | cytosol | - | k141_30_146 | -
RHACOAR121d6: R  Hydroxyacyl CoANADP oxidoreductase | 3 oxo 6Z dodedecenyl CoA + H+ + NADPH <=> 3 hydroxy 6Z dodedecenyl CoA + NADP+ | cytosol | - | k141_30_24 | -
RECOAH25: 3 hydroxyacyl Coa dehydratase   R  3 hydroxy  6Z  dodedecenyl CoA | 3 hydroxy 6Z dodedecenyl CoA <=> Trans cis dodedec 2 6 dienoyl CoA + H2O | cytosol | - | k141_19_37 | -
RHACOAE121d6: R hydroxy acyl CoA thioesterase  C121d6 | 3 hydroxy 6Z dodedecenyl CoA + H2O => 3 Hydroxydodecanoic 6 en acid + CoA + H+ | cytosol | - | - | -
ACSPHAC121d6: R 3 Hydroxyacid Acyl CoA Synthetase  C121d6 | 3 Hydroxydodecanoic 6 en acid + ATP + CoA => 3 hydroxy 6Z dodedecenyl CoA + AMP + Diphosphate | cytosol | - | k141_30_146 | -
RHACOAR140: 3R  3 Hydroxyacyl CoANADP oxidoreductase | 3-Oxotetradecanoyl-CoA + H+ + NADPH <=> (R)-3-hydroxytetradecanoyl-coa + NADP+ | cytosol | 1.1.1.36 | k141_30_24 | -
RECOAH6: 3 hydroxyacyl Coa dehydratase   3R  3 hydroxytetradecanoyl CoA | (R)-3-hydroxytetradecanoyl-coa <=> H2O + Trans-Tetradec-2-enoyl-CoA | cytosol | - | k141_19_37 | -
RHACOAE140: R hydroxy acyl CoA thioesterase  C140 | (R)-3-hydroxytetradecanoyl-coa + H2O => 3 Hydroxytetradecanoic acid + CoA + H+ | cytosol | - | - | -
ACSPHAC140: R 3 Hydroxyacid Acyl CoA Synthetase  C140 | 3 Hydroxytetradecanoic acid + ATP + CoA => (R)-3-hydroxytetradecanoyl-coa + AMP + Diphosphate | cytosol | - | k141_30_146 | -
RHACOAR141d5: R  Hydroxyacyl CoANADP oxidoreductase | 3 oxo 5Z tetradecenyl CoA + H+ + NADPH <=> 3 hydroxy 5Z tetradecenyl CoA + NADP+ | cytosol | - | k141_30_24 | -
RECOAH23: 3 hydroxyacyl Coa dehydratase   3R  3 hydroxy  5Z  tetradecenyl CoA | 3 hydroxy 5Z tetradecenyl CoA <=> H2O + Trans cis tetradeca 2 5 dienoyl CoA | cytosol | - | k141_19_37 | -
RHACOAE141d5: R hydroxy acyl CoA thioesterase  C141 | 3 hydroxy 5Z tetradecenyl CoA + H2O => 3 hydroxy 5Z tetradecenic acid + CoA + H+ | cytosol | - | - | -
ACSPHAC141d5: R 3 Hydroxyacid Acyl CoA Synthetase  C141 | 3 hydroxy 5Z tetradecenic acid + ATP + CoA => 3 hydroxy 5Z tetradecenyl CoA + AMP + Diphosphate | cytosol | - | k141_30_146 | -
RHACOAR141d7: R  Hydroxyacyl CoANADP oxidoreductase | 3 oxo 7Z tetradecenyl CoA + H+ + NADPH <=> (R)-3-hydroxy-cis-myristol-7-eoyl-CoA + NADP+ | cytosol | - | k141_30_24 | -
RECOAH21: 3 hydroxyacyl Coa dehydratase   3R  3 hydroxy  7Z  tetradecenyl CoA | (R)-3-hydroxy-cis-myristol-7-eoyl-CoA <=> H2O + Trans cis tetradeca 2 7 dienoyl CoA | cytosol | - | k141_19_37 | -
RHACOAE141: R hydroxy acyl CoA thioesterase  C141 | (R)-3-hydroxy-cis-myristol-7-eoyl-CoA + H2O => 3 hydroxy cis myristol 7 en + CoA + H+ | cytosol | - | - | -
ACSPHAC141: R 3 Hydroxyacid Acyl CoA Synthetase  C141 | 3 hydroxy cis myristol 7 en + ATP + CoA => (R)-3-hydroxy-cis-myristol-7-eoyl-CoA + AMP + Diphosphate | cytosol | - | k141_30_146 | -
RHACOAR142: R  Hydroxyacyl CoANADP oxidoreductase | 3 oxo 5Z 8Z tetradec dienyl CoA + H+ + NADPH <=> 3 hydroxy 5Z 8Z tetradecedienyl CoA + NADP+ | cytosol | - | k141_30_24 | -
RECOAH24: 3 hydroxyacyl Coa dehydratase   3R  3 hydroxy 5Z 8Z  tetradecedienyl CoA | 3 hydroxy 5Z 8Z tetradecedienyl CoA <=> H2O + Trans cis cis tetradec 2 5 8 trienoyl CoA | cytosol | - | k141_19_37 | -
RHACOAE142: R hydroxy acyl CoA thioesterase  C142 | 3 hydroxy 5Z 8Z tetradecedienyl CoA + H2O => 3 hydroxy 5Z 8Z tetradecedienic acid + CoA + H+ | cytosol | - | - | -
ACSPHAC142: R 3 Hydroxyacid Acyl CoA Synthetase  C142 | 3 hydroxy 5Z 8Z tetradecedienic acid + ATP + CoA => 3 hydroxy 5Z 8Z tetradecedienyl CoA + AMP + Diphosphate | cytosol | - | k141_30_146 | -
RHACOAR60: 3R  3 Hydroxyacyl CoANADP oxidoreductase | 3-Oxohexanoyl-CoA + H+ + NADPH <=> (R)-Hydroxyhexanoyl-CoA + NADP+ | cytosol | 1.1.1.36 | k141_30_24 | -
RECOAH2: 3 hydroxyacyl Coa dehydratase   3R  3 hydroxyhexanoyl CoA | (R)-Hydroxyhexanoyl-CoA <=> H2O + Trans-Hex-2-enoyl-CoA | cytosol | - | k141_19_37 | -
RHACOAE60: R hydroxy acyl CoA thioesterase  C60 | (R)-Hydroxyhexanoyl-CoA + H2O => 3 hydroxyhexanoic acid + CoA + H+ | cytosol | - | - | -
ACSPHAC60: R 3 Hydroxyacid Acyl CoA Synthetase  C60 | 3 hydroxyhexanoic acid + ATP + CoA => (R)-Hydroxyhexanoyl-CoA + AMP + Diphosphate | cytosol | - | k141_30_146 | -
RHACOAR70: 3R  3 Hydroxyacyl CoANADP oxidoreductase | 3 oxoheptanoyl CoA + H+ + NADPH <=> 3 Hydroxyheptanoyl CoA + NADP+ | cytosol | - | k141_30_24 | -
RECOAH9: 3 hydroxyacyl Coa dehydratase   3R  3 hydroxyheptanoyl CoA | 3 Hydroxyheptanoyl CoA <=> H2O + Hep 2 enoyl CoA | cytosol | - | k141_19_37 | -
RHACOAE70: R hydroxy acyl CoA thioesterase  C70 | 3 Hydroxyheptanoyl CoA + H2O => 3 hydroxyheptanoic acid + CoA + H+ | cytosol | - | - | -
ACSPHAC70: R 3 Hydroxyacid Acyl CoA Synthetase  C70 | 3 hydroxyheptanoic acid + ATP + CoA => 3 Hydroxyheptanoyl CoA + AMP + Diphosphate | cytosol | - | k141_30_146 | -
RHACOAR90: 3R  3 Hydroxyacyl CoANADP oxidoreductase | 3 Oxononanoyl CoA + H+ + NADPH <=> 3 Hydroxynonanoyl CoA + NADP+ | cytosol | - | k141_30_24 | -
RECOAH10: 3 hydroxyacyl Coa dehydratase   3R  3 hydroxynonanoyl CoA | 3 Hydroxynonanoyl CoA <=> H2O + Nona 2 enoyl CoA | cytosol | - | k141_19_37 | -
RHACOAE90: R hydroxy acyl CoA thioesterase  C90 | 3 Hydroxynonanoyl CoA + H2O => 3 hydroxynonanoic acid + CoA + H+ | cytosol | - | - | -
ACSPHAC90: R 3 Hydroxyacid Acyl CoA Synthetase  C90 | 3 hydroxynonanoic acid + ATP + CoA => 3 Hydroxynonanoyl CoA + AMP + Diphosphate | cytosol | - | k141_30_146 | -
RHACOARP100: R  Hydroxyacyl CoANADP oxidoreductase | 3 Oxophenyldecanoyl CoA + H+ + NADPH <=> 3 Hydroxyphenyldecanoyl CoA + NADP+ | cytosol | - | k141_30_24 | -
RECOAH11: 3 hydroxyacyl Coa dehydratase   3R  3 hydroxyphenyldecanoyl CoA | 3 Hydroxyphenyldecanoyl CoA <=> H2O + Phenyl deca 2 enoyl CoA | cytosol | - | k141_19_37 | -
RHACOAEP100: R hydroxy phenyl acyl CoA thioesterase  Phenyl C100 | 3 Hydroxyphenyldecanoyl CoA + H2O => 3 Hydroxy 10 phenyldecanoic acid + CoA + H+ | cytosol | - | - | -
ACSPHACP100: R 3 Hydroxyacid Acyl CoA Synthetase  Phenyl C100 | 3 Hydroxy 10 phenyldecanoic acid + ATP + CoA => 3 Hydroxyphenyldecanoyl CoA + AMP + Diphosphate | cytosol | - | k141_30_146 | -
RHACOARP40: R  Hydroxyacyl CoANADP oxidoreductase | 3 Oxophenylbutanoyl CoA + H+ + NADPH <=> 3 Hydroxyphenylbutanoyl CoA + NADP+ | cytosol | - | k141_30_24 | -
RECOAH17: 3 hydroxyacyl Coa dehydratase   3R  3 hydroxyphenylbutanoyl CoA | 3 Hydroxyphenylbutanoyl CoA <=> H2O + 4 Phenyl but 2 enoyl CoA | cytosol | - | k141_19_37 | -
RHACOAEP40: R hydroxy phenyl acyl CoA thioesterase  Phenyl C40 | 3 Hydroxyphenylbutanoyl CoA + H2O => 3 Hydroxyphenylbutanoic acid + CoA + H+ | cytosol | - | - | -
ACSPHACP40: R 3 Hydroxyacid Acyl CoA Synthetase  Phenyl C40 | 3 Hydroxyphenylbutanoic acid + ATP + CoA => 3 Hydroxyphenylbutanoyl CoA + AMP + Diphosphate | cytosol | - | k141_30_146 | -
RHACOARP50: R  Hydroxyacyl CoANADP oxidoreductase | 3 Oxophenylpentanoyl CoA + H+ + NADPH <=> 3 Hydroxyphenylpentanoyl CoA + NADP+ | cytosol | - | k141_30_24 | -
RECOAH16: 3 hydroxyacyl Coa dehydratase   3R  3 hydroxyphenylpentanoyl CoA | 3 Hydroxyphenylpentanoyl CoA <=> H2O + Phenyl pent 2 enoyl CoA | cytosol | - | k141_19_37 | -
RHACOAEP50: R hydroxy phenyl acyl CoA thioesterase  Phenyl C50 | 3 Hydroxyphenylpentanoyl CoA + H2O => 3 Hydroxy 5 phenylpentanoic acic + CoA + H+ | cytosol | - | - | -
ACSPHACP50: R 3 Hydroxyacid Acyl CoA Synthetase  Phenyl C50 | 3 Hydroxy 5 phenylpentanoic acic + ATP + CoA => 3 Hydroxyphenylpentanoyl CoA + AMP + Diphosphate | cytosol | - | k141_30_146 | -
RHACOARP60: R  Hydroxyacyl CoANADP oxidoreductase | 3 Oxophenylhexanoyl CoA + H+ + NADPH <=> 3 Hydroxyphenylhexanoyl CoA + NADP+ | cytosol | - | k141_30_24 | -
RECOAH15: 3 hydroxyacyl Coa dehydratase   3R  3 hydroxyphenylhexanoyl CoA | 3 Hydroxyphenylhexanoyl CoA <=> H2O + Phenyl hexa 2 enoyl CoA | cytosol | - | k141_19_37 | -
RHACOAEP60: R hydroxy phenyl acyl CoA thioesterase  Phenyl C60 | 3 Hydroxyphenylhexanoyl CoA + H2O => 3 Hydroxy 6 phenylhexanoic acid + CoA + H+ | cytosol | - | - | -
ACSPHACP60: R 3 Hydroxyacid Acyl CoA Synthetase  Phenyl C60 | 3 Hydroxy 6 phenylhexanoic acid + ATP + CoA => 3 Hydroxyphenylhexanoyl CoA + AMP + Diphosphate | cytosol | - | k141_30_146 | -
RHACOARP70: R  Hydroxyacyl CoANADP oxidoreductase | 3 Oxophenylheptanoyl CoA + H+ + NADPH <=> 3 Hydroxyphenylheptanoyl CoA + NADP+ | cytosol | - | k141_30_24 | -
RECOAH14: 3 hydroxyacyl Coa dehydratase   3R  3 hydroxyphenylheptanoyl CoA | 3 Hydroxyphenylheptanoyl CoA <=> H2O + Phenyl hepta 2 enoyl CoA | cytosol | - | k141_19_37 | -
RHACOAEP70: R hydroxy phenyl acyl CoA thioesterase  Phenyl C70 | 3 Hydroxyphenylheptanoyl CoA + H2O => 3 Hydroxy 7 phenylheptanoic acid + CoA + H+ | cytosol | - | - | -
ACSPHACP70: R 3 Hydroxyacid Acyl CoA Synthetase  Phenyl C70 | 3 Hydroxy 7 phenylheptanoic acid + ATP + CoA => 3 Hydroxyphenylheptanoyl CoA + AMP + Diphosphate | cytosol | - | k141_30_146 | -
RHACOARP80: R  Hydroxyacyl CoANADP oxidoreductase | 3 Oxophenyloctanoyl CoA + H+ + NADPH <=> 3 Hydroxyphenyloctanoyl CoA + NADP+ | cytosol | - | k141_30_24 | -
RECOAH13: 3 hydroxyacyl Coa dehydratase   3R  3 hydroxyphenyloctanoyl CoA | 3 Hydroxyphenyloctanoyl CoA <=> H2O + Phenyl octa 2 enoyl CoA | cytosol | - | k141_19_37 | -
RHACOAEP80: R hydroxy phenyl acyl CoA thioesterase  Phenyl C80 | 3 Hydroxyphenyloctanoyl CoA + H2O => 3 Hydroxy 8 phenyloctanoic acid + CoA + H+ | cytosol | - | - | -
ACSPHACP80: R 3 Hydroxyacid Acyl CoA Synthetase  Phenyl C80 | 3 Hydroxy 8 phenyloctanoic acid + ATP + CoA => 3 Hydroxyphenyloctanoyl CoA + AMP + Diphosphate | cytosol | - | k141_30_146 | -
RHACOARP90: R  Hydroxyacyl CoANADP oxidoreductase | 3 Oxophenylnonanoyl CoA + H+ + NADPH <=> 3 Hydroxyphenylnonanoyl CoA + NADP+ | cytosol | - | k141_30_24 | -
RECOAH12: 3 hydroxyacyl Coa dehydratase   3R  3 hydroxyphenylnonanoyl CoA | 3 Hydroxyphenylnonanoyl CoA <=> H2O + Phenyl nona 2 enoyl CoA | cytosol | - | k141_19_37 | -
RHACOAEP90: R hydroxy phenyl acyl CoA thioesterase  Phenyl C90 | 3 Hydroxyphenylnonanoyl CoA + H2O => 3 Hydroxy 9 phenylnonanoic acid + CoA + H+ | cytosol | - | - | -
ACSPHACP90: R 3 Hydroxyacid Acyl CoA Synthetase  Phenyl C90 | 3 Hydroxy 9 phenylnonanoic acid + ATP + CoA => 3 Hydroxyphenylnonanoyl CoA + AMP + Diphosphate | cytosol | - | k141_30_146 | -
RHACOART60: R  Hydroxyacyl CoANADP oxidoreductase | 3 Oxo 6 acetylthiohexanoyl CoA + H+ + NADPH <=> 3 Hydroxy 6 acetylthiohexanoyl CoA + NADP+ | cytosol | - | k141_30_24 | -
RECOAH19: 3 hydroxyacyl Coa dehydratase   3R  3 hydroxy 6 acetylthiohexanoyl CoA | 3 Hydroxy 6 acetylthiohexanoyl CoA <=> 6 acetylthiohex 2 enoyl CoA + H2O | cytosol | - | k141_19_37 | -
RHACOAET60: R hydroxy acetylthio acyl CoA thioesterase  Acetylthio C60 | 3 Hydroxy 6 acetylthiohexanoyl CoA + H2O => 3 Hydroxy 6acetylthiohexanoic acid + CoA + H+ | cytosol | - | - | -
ACSPHACT60: R 3 Hydroxyacid Acyl CoA Synthetase  Acetylthio C60 | 3 Hydroxy 6acetylthiohexanoic acid + ATP + CoA => 3 Hydroxy 6 acetylthiohexanoyl CoA + AMP + Diphosphate | cytosol | - | k141_30_146 | -
ACSPHAC101: R 3 Hydroxyacid Acyl CoA Synthetase  C101 | 3 Hydroxy 4Z decenic acid + ATP + CoA => 3 Hydroxy 4Z decenoyl CoA + AMP + Diphosphate | cytosol | - | k141_30_146 | -
RECOAH26: 3 hydroxyacyl Coa dehydratase   R  3 hydroxy  4Z  decenyl CoA | 3 Hydroxy 4Z decenoyl CoA <=> 2 trans 4 cis decadienoyl CoA + H2O | cytosol | - | k141_19_37 | -
RHACOAEP101: R hydroxy phenyl acyl CoA thioesterase  C101 | 3 Hydroxy 4Z decenoyl CoA + H2O => 3 Hydroxy 4Z decenic acid + CoA + H+ | cytosol | - | - | -
ACSPHAC160: R 3 Hydroxyacid Acyl CoA Synthetase  C160 | 3 Hydroxyhexadecanoic acid + ATP + CoA => 3 Hydroxyhexadecanoyl CoA + AMP + Diphosphate | cytosol | - | k141_30_146 | -
RECOAH7: 3 hydroxyacyl Coa dehydratase   3R  3 hydroxyhexadecanoyl CoA | 3 Hydroxyhexadecanoyl CoA <=> H2O + Trans-Hexadec-2-enoyl-CoA | cytosol | - | k141_19_37 | -
RHACOAE160: R hydroxy acyl CoA thioesterase  C160 | 3 Hydroxyhexadecanoyl CoA + H2O => 3 Hydroxyhexadecanoic acid + CoA + H+ | cytosol | - | - | -
ACSPHAC50: R 3 Hydroxyacid Acyl CoA Synthetase  C50 | 3 Hydroxypentanoic acid + ATP + CoA => 3 Hydroxpypentoyl CoA + AMP + Diphosphate | cytosol | - | k141_30_146 | -
RECOAH8: 3 hydroxyacyl Coa dehydratase   3R  3 hydroxypentanoyl CoA | 3 Hydroxpypentoyl CoA <=> H2O + Pent-2-enoyl-CoA | cytosol | - | k141_19_37 | -
RHACOAE50: R hydroxy acyl CoA thioesterase  C50 | 3 Hydroxpypentoyl CoA + H2O => 3 Hydroxypentanoic acid + CoA + H+ | cytosol | - | - | -
ACSPHACT40: R 3 Hydroxyacid Acyl CoA Synthetase  Acetylthio C40 | 3 Hydroxy 4 acetylthiobutanoic acid + ATP + CoA => 3 Hydroxy 4 acetylthiobutanyl CoA + AMP + Diphosphate | cytosol | - | k141_30_146 | -
RECOAH20: 3 hydroxyacyl Coa dehydratase   3R  3 hydroxy 4 acetylthiobutanoyl CoA | 3 Hydroxy 4 acetylthiobutanyl CoA <=> 4 acetylthiobut 2 enoyl CoA + H2O | cytosol | - | k141_19_37 | -
RHACOAET40: R hydroxy acetylthio acyl CoA thioesterase  Acetylthio C40 | 3 Hydroxy 4 acetylthiobutanyl CoA + H2O => 3 Hydroxy 4 acetylthiobutanoic acid + CoA + H+ | cytosol | - | - | -

Genes: k141_30_146, k141_19_37, k141_30_24